Geraniol degradation in Burkholderia mallei (strain SAVP1)
Subsystem of Path2Models BMID000000140583, a genome-scale metabolic model of Burkholderia mallei (strain SAVP1). It holds 8 reactions and 11 genes.
The model assigns no subsystems; reactions are grouped by the KEGG pathway of their KEGG reaction, so a group may be only a fragment of its pathway. Arrows are two-way because the pipeline did not curate directions.

- CoA + 5-methyl-3-oxo-4-hexenoyl-CoA <=> acetyl-CoA(4-) + 3-methylbut-2-enoyl-CoA in the intracellular. 3-methylcrotonyl-CoA:acetyl-CoA C-acyltransferase (EC 2.3.1.16), encoded by BMASAVP1_A2746. KEGG R08095.
- CoA + 7-methyl-3-oxooct-6-enoyl-CoA OK <=> acetyl-CoA(4-) + 5-methylhex-4-enoyl-CoA in the intracellular. 7-methyl-3-oxo-6-octenoyl-CoA:acetyl-CoA C-acyltransferase (EC 2.3.1.-, 2.3.1.16), encoded by BMASAVP1_A2746. KEGG R08091.
- FADH2 + (2E)-5-methylhexa-2,4-dienoyl-CoA <=> 5-methylhex-4-enoyl-CoA + FAD in the intracellular. R08092 (EC 1.3.99.-), encoded by BMASAVP1_1425 or BMASAVP1_A0209 or BMASAVP1_A1147 or BMASAVP1_A1148 or BMASAVP1_A2748. KEGG R08092.
- H2O + (2E)-5-methylhexa-2,4-dienoyl-CoA <=> 3-hydroxy-5-methylhex-4-enoyl-CoA in the intracellular. 3-hydroxy-5-methylhex-4-enoyl-CoA hydro-lyase (EC 4.2.1.-, 4.2.1.17), encoded by BMASAVP1_0632 or BMASAVP1_A0244 or BMASAVP1_A3485. KEGG R08093.
- H(+) + NADH(2-) + 5-methyl-3-oxo-4-hexenoyl-CoA <=> 3-hydroxy-5-methylhex-4-enoyl-CoA + NAD(+) in the intracellular. 3-hydroxy-5-methylhex-4-enoyl-CoA:NAD+ oxidoreductase (EC 1.1.1.35), encoded by BMASAVP1_A3485. KEGG R08094.
- H2O + (R)-(+)-citronellal + NAD(+) <=> H(+) + H(+) + NADH(2-) + citronellate in the intracellular. R08087 (EC 1.2.1.-), encoded by BMASAVP1_1391 or BMASAVP1_1763. KEGG R08087.
- H2O + (S)-(-)-citronellal + NAD(+) <=> H(+) + H(+) + NADH(2-) + citronellate in the intracellular. R08096 (EC 1.2.1.-), encoded by BMASAVP1_1391 or BMASAVP1_1763. KEGG R08096.
- 2 H(+) + NADH(2-) + geranate <=> geranial + H2O + NAD(+) in the intracellular. R08086 (EC 1.2.1.-, 1.2.1.86), encoded by BMASAVP1_1391 or BMASAVP1_1763. KEGG R08086.